# Cardiolipin Biosynthesis CL(18:3(6Z,9Z,12Z)/20:0/20:0/20:3(5Z,8Z,11Z)) (SMP0086453, PW087472)

Organism: Caenorhabditis elegans
Category: Metabolic

## Summary
Cardiolipin (CL) is an important component of the inner mitochondrial membrane where it constitutes about 20% of the total lipid composition. It is essential for the optimal function of numerous enzymes that are involved in mitochondrial energy metabolism (Wikipedia). Cardiolipin biosynthesis occurs mainly in the mitochondria, but there also exists an alternative synthesis route for CDP-diacylglycerol that takes place in the endoplasmic reticulum. This second route may supplement this pathway. All membrane-localized enzymes are coloured dark green in the image. First, dihydroxyacetone phosphate (or glycerone phosphate) from glycolysis is used by the cytosolic enzyme glycerol-3-phosphate dehydrogenase [NAD(+)] to synthesize sn-glycerol 3-phosphate. Second, the mitochondrial outer membrane enzyme glycerol-3-phosphate acyltransferase esterifies an acyl-group to the sn-1 position of sn-glycerol 3-phosphate to form 1-acyl-sn-glycerol 3-phosphate (lysophosphatidic acid or LPA). Third, the enzyme 1-acyl-sn-glycerol-3-phosphate acyltransferase converts LPA into phosphatidic acid (PA or 1,2-diacyl-sn-glycerol 3-phosphate) by esterifying an acyl-group to the sn-2 position of the glycerol backbone. PA is then transferred to the inner mitochondrial membrane to continue cardiolipin synthesis. Fourth, magnesium-dependent phosphatidate cytidylyltransferase catalyzes the conversion of PA into CDP-diacylglycerol. Fifth, CDP-diacylglycerol--glycerol-3-phosphate 3-phosphatidyltransferase synthesizes phosphatidylglycerophosphate (PGP). Sixth, phosphatidylglycerophosphatase and protein-tyrosine phosphatase dephosphorylates PGP to form phosphatidylglycerol (PG). Last, cardiolipin synthase catalyzes the synthesis of cardiolipin by transferring a phosphatidyl group from a second CDP-diacylglycerol to PG.

## Reactions and transport
1. NADH + Dihydroxyacetone phosphate + Hydrogen Ion => NAD + Glycerol 3-phosphate; enzyme: Glycerol-3-phosphate dehydrogenase [NAD(+)], cytoplasmic (gpdh-2)
2. gamma-Linolenoyl-CoA + Glycerol 3-phosphate => Coenzyme A + LPA(18:3(6Z,9Z,12Z)/0:0); enzyme: Probable glycerol-3-phosphate acyltransferase, mitochondrial (acl-6)
3. Eicosanoyl-CoA + LPA(18:3(6Z,9Z,12Z)/0:0) => Coenzyme A + PA(18:3(6Z,9Z,12Z)/20:0); enzyme: Putative 1-acyl-sn-glycerol-3-phosphate acyltransferase acl-1 (acl-1)
4. Transport: PA(18:3(6Z,9Z,12Z)/20:0) [Mitochondrial Outer Membrane] => PA(18:3(6Z,9Z,12Z)/20:0) [Mitochondrial Inner Membrane]
5. Cytidine triphosphate + PA(18:3(6Z,9Z,12Z)/20:0) => CDP-DG(18:3(6Z,9Z,12Z)/20:0) + Pyrophosphate; enzyme: Phosphatidate cytidylyltransferase (cdgs-1); EC 2.7.7.41
6. CDP-DG(18:3(6Z,9Z,12Z)/20:0) + Glycerol 3-phosphate => Cytidine monophosphate + PGP(18:3(6Z,9Z,12Z)/20:0); enzyme: CDP-diacylglycerol--glycerol-3-phosphate 3-phosphatidyltransferase (pgs-1); EC 2.7.8.5
7. Water + PGP(18:3(6Z,9Z,12Z)/20:0) => Phosphate + PG(18:3(6Z,9Z,12Z)/20:0); enzyme: Uncharacterized protein (F13D11.3)
8. PG(18:3(6Z,9Z,12Z)/20:0) + CDP-DG(20:0/20:3(5Z,8Z,11Z)) => Cytidine monophosphate + CL(18:3(6Z,9Z,12Z)/20:0/20:0/20:3(5Z,8Z,11Z)); enzyme: Probable cardiolipin synthase (CMP-forming) (crls-1)

## Linked pathways
Glycolysis via Dihydroxyacetone phosphate

## Proteins
Probable glycerol-3-phosphate dehydrogenase 2 (gpdh-2, P34517); Probable cardiolipin synthase (CMP-forming) (crls-1, O01916); Uncharacterized protein (F13D11.3, Q19388); CDP-diacylglycerol--glycerol-3-phosphate 3-phosphatidyltransferase (pgs-1, Q9BL79); Phosphatidate cytidylyltransferase (cdgs-1, P53439); Putative 1-acyl-sn-glycerol-3-phosphate acyltransferase acl-1 (acl-1, Q93841); Probable glycerol-3-phosphate acyltransferase, mitochondrial (acl-6, Q22949)

## Metabolites
CDP-DG(18:3(6Z,9Z,12Z)/20:0); CDP-DG(20:0/20:3(5Z,8Z,11Z)); CL(18:3(6Z,9Z,12Z)/20:0/20:0/20:3(5Z,8Z,11Z)); Coenzyme A; Cytidine monophosphate; Cytidine triphosphate; Dihydroxyacetone phosphate; Eicosanoyl-CoA; Glycerol 3-phosphate; Hydrogen Ion; LPA(18:3(6Z,9Z,12Z)/0:0); NAD; NADH; PA(18:3(6Z,9Z,12Z)/20:0); PG(18:3(6Z,9Z,12Z)/20:0); PGP(18:3(6Z,9Z,12Z)/20:0); Phosphate; Pyrophosphate; Water; gamma-Linolenoyl-CoA

## References
PMID 22409430, PMID 28978773, PMID 26121959